ecModel_batch (SysBioChalmers/EnzymeConstrained_humanModels): Leukotriene metabolism (part 5 of 5)
Organism: Homo sapiens
930 reactions and 113 genes.

774. (No3)
   0.00023148 prot_O14975 [extracellular] + pmet_HMR_1160 [peroxisome] -> 6,7-dihydro-5-oxo-LTB4 [peroxisome] + ATP [peroxisome] + CoA [peroxisome]
   Genes: SLC27A2

775. (No4)
   0.00023148 prot_P33121 [extracellular] + pmet_HMR_1160 [peroxisome] -> 6,7-dihydro-5-oxo-LTB4 [peroxisome] + ATP [peroxisome] + CoA [peroxisome]
   Genes: ACSL1

776. (No5)
   0.00023148 prot_Q9ULC5 [extracellular] + pmet_HMR_1160 [peroxisome] -> 6,7-dihydro-5-oxo-LTB4 [peroxisome] + ATP [peroxisome] + CoA [peroxisome]
   Genes: ACSL5

777. (arm)
   5-oxo-12(R)-hydroxy-eicosa-(8E,10E,14Z)-trienoyl-CoA + O2 -> pmet_HMR_1162  (peroxisome)
   Genes: ACOX3 or ACOX1

778. (No1)
   12.8601 prot_O15254 [extracellular] + pmet_HMR_1162 [peroxisome] -> 5-oxo-12(R)-hydroxy-eicosa-(2E,8E,10E,14Z)-tetraenoyl-CoA [peroxisome] + H2O2 [peroxisome]
   Genes: ACOX3

779. (No1)
   5-oxo-12(R)-hydroxy-eicosa-(2E,8E,10E,14Z)-tetraenoyl-CoA [peroxisome] + H2O [peroxisome] + 1.5288e-07 prot_P40939 [extracellular] + 1.5288e-07 prot_Q08426 [extracellular] + 1.5288e-07 prot_P42126 [extracellular] + 1.5288e-07 prot_O75521 [extracellular] -> 3(S),12(R)-dihydroxy-5-oxo-eicosa-(8E,10E,14Z)-trienoyl-CoA [peroxisome]
   Genes: HADHA and EHHADH and ECI1 and ECI2

780. (No1)
   3(S),12(R)-dihydroxy-5-oxo-eicosa-(8E,10E,14Z)-trienoyl-CoA [peroxisome] + NAD+ [peroxisome] + 1.5288e-07 prot_Q08426 [extracellular] + 1.5288e-07 prot_P09110 [extracellular] + 1.5288e-07 prot_P51659 [extracellular] -> 3,5-dioxo-12(R)-hydroxy-eicosa-(8E,10E,14Z)-trienoyl-CoA [peroxisome] + H+ [peroxisome] + NADH [peroxisome]
   Genes: ACAA1 and EHHADH and HSD17B4

781. (No1)
   3,5-dioxo-12(R)-hydroxy-eicosa-(8E,10E,14Z)-trienoyl-CoA [peroxisome] + CoA [peroxisome] + 1.8769e-05 prot_P09110 [extracellular] + 1.8769e-05 prot_Q9ULV0 [extracellular] -> 3-oxo-10(R)-hydroxy-octadeca-(6E,8E,12Z)-trienoyl-CoA [peroxisome] + acetyl-CoA [peroxisome]
   Genes: ACAA1 and MYO5B

782. (No1)
   3-oxo-10(R)-hydroxy-octadeca-(6E,8E,12Z)-trienoyl-CoA [peroxisome] + H2O [peroxisome] + 8.4175e-07 prot_O00154 [extracellular] -> 3-oxo-10(R)-hydroxy-octadeca-(6E,8E,12Z)-trienoate [peroxisome] + CoA [peroxisome] + H+ [peroxisome]
   Genes: ACOT7

783. (No2)
   12.8601 prot_Q15067 [extracellular] + pmet_HMR_1162 [peroxisome] -> 5-oxo-12(R)-hydroxy-eicosa-(2E,8E,10E,14Z)-tetraenoyl-CoA [peroxisome] + H2O2 [peroxisome]
   Genes: ACOX1

784. (reversible) (No2)
   0.0095785 prot_O95573 [extracellular] + pmet_HMR_1160_REV [peroxisome] -> 5-oxo-12(R)-hydroxy-eicosa-(8E,10E,14Z)-trienoyl-CoA [peroxisome] + AMP [peroxisome] + PPi [peroxisome]
   Genes: ACSL3

785. (reversible) (No3)
   0.0095785 prot_O14975 [extracellular] + pmet_HMR_1160_REV [peroxisome] -> 5-oxo-12(R)-hydroxy-eicosa-(8E,10E,14Z)-trienoyl-CoA [peroxisome] + AMP [peroxisome] + PPi [peroxisome]
   Genes: SLC27A2

786. (reversible) (No4)
   0.0095785 prot_P33121 [extracellular] + pmet_HMR_1160_REV [peroxisome] -> 5-oxo-12(R)-hydroxy-eicosa-(8E,10E,14Z)-trienoyl-CoA [peroxisome] + AMP [peroxisome] + PPi [peroxisome]
   Genes: ACSL1

787. (reversible) (No5)
   0.0095785 prot_Q9ULC5 [extracellular] + pmet_HMR_1160_REV [peroxisome] -> 5-oxo-12(R)-hydroxy-eicosa-(8E,10E,14Z)-trienoyl-CoA [peroxisome] + AMP [peroxisome] + PPi [peroxisome]
   Genes: ACSL5

788. (reversible) (No2)
   2.2694e-06 prot_P04798 [extracellular] + pmet_HMR_1156_REV [peroxisome] -> 6,7-dihydro-5-oxo-LTB4 [peroxisome] + H+ [peroxisome] + NADPH [peroxisome]
   Genes: CYP1A1

789. (reversible) (No3)
   6.5669e-06 prot_Q9HBI6 [extracellular] + pmet_HMR_1156_REV [peroxisome] -> 6,7-dihydro-5-oxo-LTB4 [peroxisome] + H+ [peroxisome] + NADPH [peroxisome]
   Genes: CYP4F11

790. (No2)
   2.1786e-05 prot_P04798 [extracellular] + pmet_HMR_1156 [peroxisome] -> 6,7-dihydro-LTB4 [peroxisome] + NADP+ [peroxisome]
   Genes: CYP1A1

791. (No3)
   0.0006065 prot_Q9HBI6 [extracellular] + pmet_HMR_1156 [peroxisome] -> 6,7-dihydro-LTB4 [peroxisome] + NADP+ [peroxisome]
   Genes: CYP4F11

792. (No2)
   2.1786e-05 prot_P04798 [extracellular] + pmet_HMR_1152 [peroxisome] -> 6,7-dihydro-5-oxo-LTB4 [peroxisome] + NADP+ [peroxisome]
   Genes: CYP1A1

793. (No3)
   0.0006065 prot_Q9HBI6 [extracellular] + pmet_HMR_1152 [peroxisome] -> 6,7-dihydro-5-oxo-LTB4 [peroxisome] + NADP+ [peroxisome]
   Genes: CYP4F11

794. (reversible) (No2)
   1.1431e-06 prot_P16152 [extracellular] + pmet_HMR_1148_REV [peroxisome] -> 5-oxo-6-trans-LTB4 [peroxisome] + H+ [peroxisome] + NADPH [peroxisome]
   Genes: CBR1

795. (reversible) (No3)
   1.1431e-06 prot_O75828 [extracellular] + pmet_HMR_1148_REV [peroxisome] -> 5-oxo-6-trans-LTB4 [peroxisome] + H+ [peroxisome] + NADPH [peroxisome]
   Genes: CBR3

796. (No2)
   1.5518e-06 prot_P16152 [extracellular] + pmet_HMR_1148 [peroxisome] -> 6-trans-LTB4 [peroxisome] + NADP+ [peroxisome]
   Genes: CBR1

797. (No3)
   1.5518e-06 prot_O75828 [extracellular] + pmet_HMR_1148 [peroxisome] -> 6-trans-LTB4 [peroxisome] + NADP+ [peroxisome]
   Genes: CBR3

798. (arm)
   5-oxo-6-trans-LTB4 + H+ + NADPH -> pmet_HMR_1151  (endoplasmic reticulum)
   Genes: CYP2D6 or CYP1A1 or CYP4F11 or CYP3A7-CYP3A51P

799. (No1)
   2.1786e-05 prot_P10635 [extracellular] + pmet_HMR_1151 [endoplasmic reticulum] -> 6,7-dihydro-5-oxo-LTB4 [endoplasmic reticulum] + NADP+ [endoplasmic reticulum]
   Genes: CYP2D6

800. (arm)
   6,7-dihydro-5-oxo-LTB4 + H+ + NADPH -> pmet_HMR_1155  (endoplasmic reticulum)
   Genes: CYP2D6 or CYP1A1 or CYP4F11 or CYP3A7-CYP3A51P

801. (No1)
   2.1786e-05 prot_P10635 [extracellular] + pmet_HMR_1155 [endoplasmic reticulum] -> 6,7-dihydro-LTB4 [endoplasmic reticulum] + NADP+ [endoplasmic reticulum]
   Genes: CYP2D6

802. (reversible) (arm)
   6,7-dihydro-LTB4 + NADP+ -> pmet_HMR_1155_REV  (endoplasmic reticulum)
   Genes: CYP2D6 or CYP1A1 or CYP4F11 or CYP3A7-CYP3A51P

803. (reversible) (No1)
   2.2694e-06 prot_P10635 [extracellular] + pmet_HMR_1155_REV [endoplasmic reticulum] -> 6,7-dihydro-5-oxo-LTB4 [endoplasmic reticulum] + H+ [endoplasmic reticulum] + NADPH [endoplasmic reticulum]
   Genes: CYP2D6

804. (reversible) (arm)
   6,7-dihydro-5-oxo-LTB4 + NADP+ -> pmet_HMR_1151_REV  (endoplasmic reticulum)
   Genes: CYP2D6 or CYP1A1 or CYP4F11 or CYP3A7-CYP3A51P

805. (reversible) (No1)
   2.2694e-06 prot_P10635 [extracellular] + pmet_HMR_1151_REV [endoplasmic reticulum] -> 5-oxo-6-trans-LTB4 [endoplasmic reticulum] + H+ [endoplasmic reticulum] + NADPH [endoplasmic reticulum]
   Genes: CYP2D6

806. (reversible) (No2)
   2.2694e-06 prot_P04798 [extracellular] + pmet_HMR_1151_REV [endoplasmic reticulum] -> 5-oxo-6-trans-LTB4 [endoplasmic reticulum] + H+ [endoplasmic reticulum] + NADPH [endoplasmic reticulum]
   Genes: CYP1A1

807. (reversible) (No3)
   6.5669e-06 prot_Q9HBI6 [extracellular] + pmet_HMR_1151_REV [endoplasmic reticulum] -> 5-oxo-6-trans-LTB4 [endoplasmic reticulum] + H+ [endoplasmic reticulum] + NADPH [endoplasmic reticulum]
   Genes: CYP4F11

808. (reversible) (arm)
   6,7-dihydro-5-oxo-LTB4 + ATP + CoA -> pmet_HMR_1159_REV  (endoplasmic reticulum)
   Genes: ACSL4 or ACSL3 or SLC27A2 or ACSL1 or ACSL5

809. (reversible) (No1)
   0.0095785 prot_O60488 [extracellular] + pmet_HMR_1159_REV [endoplasmic reticulum] -> 5-oxo-12(R)-hydroxy-eicosa-(8E,10E,14Z)-trienoyl-CoA [endoplasmic reticulum] + AMP [endoplasmic reticulum] + PPi [endoplasmic reticulum]
   Genes: ACSL4

810. (arm)
   5-oxo-12(R)-hydroxy-eicosa-(8E,10E,14Z)-trienoyl-CoA + AMP + PPi -> pmet_HMR_1159  (endoplasmic reticulum)
   Genes: ACSL4 or ACSL3 or SLC27A2 or ACSL1 or ACSL5

811. (No1)
   0.00023148 prot_O60488 [extracellular] + pmet_HMR_1159 [endoplasmic reticulum] -> 6,7-dihydro-5-oxo-LTB4 [endoplasmic reticulum] + ATP [endoplasmic reticulum] + CoA [endoplasmic reticulum]
   Genes: ACSL4

812. (No2)
   0.00023148 prot_O95573 [extracellular] + pmet_HMR_1159 [endoplasmic reticulum] -> 6,7-dihydro-5-oxo-LTB4 [endoplasmic reticulum] + ATP [endoplasmic reticulum] + CoA [endoplasmic reticulum]
   Genes: ACSL3

813. (No3)
   0.00023148 prot_O14975 [extracellular] + pmet_HMR_1159 [endoplasmic reticulum] -> 6,7-dihydro-5-oxo-LTB4 [endoplasmic reticulum] + ATP [endoplasmic reticulum] + CoA [endoplasmic reticulum]
   Genes: SLC27A2

814. (No4)
   0.00023148 prot_P33121 [extracellular] + pmet_HMR_1159 [endoplasmic reticulum] -> 6,7-dihydro-5-oxo-LTB4 [endoplasmic reticulum] + ATP [endoplasmic reticulum] + CoA [endoplasmic reticulum]
   Genes: ACSL1

815. (No5)
   0.00023148 prot_Q9ULC5 [extracellular] + pmet_HMR_1159 [endoplasmic reticulum] -> 6,7-dihydro-5-oxo-LTB4 [endoplasmic reticulum] + ATP [endoplasmic reticulum] + CoA [endoplasmic reticulum]
   Genes: ACSL5

816. (reversible) (No2)
   0.0095785 prot_O95573 [extracellular] + pmet_HMR_1159_REV [endoplasmic reticulum] -> 5-oxo-12(R)-hydroxy-eicosa-(8E,10E,14Z)-trienoyl-CoA [endoplasmic reticulum] + AMP [endoplasmic reticulum] + PPi [endoplasmic reticulum]
   Genes: ACSL3

817. (reversible) (No3)
   0.0095785 prot_O14975 [extracellular] + pmet_HMR_1159_REV [endoplasmic reticulum] -> 5-oxo-12(R)-hydroxy-eicosa-(8E,10E,14Z)-trienoyl-CoA [endoplasmic reticulum] + AMP [endoplasmic reticulum] + PPi [endoplasmic reticulum]
   Genes: SLC27A2

818. (reversible) (No4)
   0.0095785 prot_P33121 [extracellular] + pmet_HMR_1159_REV [endoplasmic reticulum] -> 5-oxo-12(R)-hydroxy-eicosa-(8E,10E,14Z)-trienoyl-CoA [endoplasmic reticulum] + AMP [endoplasmic reticulum] + PPi [endoplasmic reticulum]
   Genes: ACSL1

819. (reversible) (No5)
   0.0095785 prot_Q9ULC5 [extracellular] + pmet_HMR_1159_REV [endoplasmic reticulum] -> 5-oxo-12(R)-hydroxy-eicosa-(8E,10E,14Z)-trienoyl-CoA [endoplasmic reticulum] + AMP [endoplasmic reticulum] + PPi [endoplasmic reticulum]
   Genes: ACSL5

820. (reversible) (No2)
   2.2694e-06 prot_P04798 [extracellular] + pmet_HMR_1155_REV [endoplasmic reticulum] -> 6,7-dihydro-5-oxo-LTB4 [endoplasmic reticulum] + H+ [endoplasmic reticulum] + NADPH [endoplasmic reticulum]
   Genes: CYP1A1

821. (reversible) (No3)
   6.5669e-06 prot_Q9HBI6 [extracellular] + pmet_HMR_1155_REV [endoplasmic reticulum] -> 6,7-dihydro-5-oxo-LTB4 [endoplasmic reticulum] + H+ [endoplasmic reticulum] + NADPH [endoplasmic reticulum]
   Genes: CYP4F11

822. (No2)
   2.1786e-05 prot_P04798 [extracellular] + pmet_HMR_1155 [endoplasmic reticulum] -> 6,7-dihydro-LTB4 [endoplasmic reticulum] + NADP+ [endoplasmic reticulum]
   Genes: CYP1A1

823. (No3)
   0.0006065 prot_Q9HBI6 [extracellular] + pmet_HMR_1155 [endoplasmic reticulum] -> 6,7-dihydro-LTB4 [endoplasmic reticulum] + NADP+ [endoplasmic reticulum]
   Genes: CYP4F11

824. (No2)
   2.1786e-05 prot_P04798 [extracellular] + pmet_HMR_1151 [endoplasmic reticulum] -> 6,7-dihydro-5-oxo-LTB4 [endoplasmic reticulum] + NADP+ [endoplasmic reticulum]
   Genes: CYP1A1

825. (No3)
   0.0006065 prot_Q9HBI6 [extracellular] + pmet_HMR_1151 [endoplasmic reticulum] -> 6,7-dihydro-5-oxo-LTB4 [endoplasmic reticulum] + NADP+ [endoplasmic reticulum]
   Genes: CYP4F11

826. (arm)
   5-oxo-(6E)-12-epi-LTB4 + H+ + NADPH -> pmet_HMR_1191  (mitochondria)
   Genes: DHRS4 or CBR1 or CBR3

827. (No1)
   1.5518e-06 prot_Q9BTZ2 [extracellular] + pmet_HMR_1191 [mitochondria] -> 6-trans-12-epi-LTB4 [mitochondria] + NADP+ [mitochondria]
   Genes: DHRS4

828. (reversible) (arm)
   6-trans-12-epi-LTB4 + NADP+ -> pmet_HMR_1191_REV  (mitochondria)
   Genes: DHRS4 or CBR1 or CBR3

829. (reversible) (No1)
   1.1431e-06 prot_Q9BTZ2 [extracellular] + pmet_HMR_1191_REV [mitochondria] -> 5-oxo-(6E)-12-epi-LTB4 [mitochondria] + H+ [mitochondria] + NADPH [mitochondria]
   Genes: DHRS4

830. (arm)
   5-oxo-(6E)-12-epi-LTB4 + H+ + NADPH -> pmet_HMR_1194  (mitochondria)
   Genes: CYP2D6 or CYP1A1 or CYP4F11 or CYP3A7-CYP3A51P

831. (No1)
   2.1786e-05 prot_P10635 [extracellular] + pmet_HMR_1194 [mitochondria] -> 6,7-dihydro-5-oxo-12-epi-LTB4 [mitochondria] + NADP+ [mitochondria]
   Genes: CYP2D6

832. (reversible) (arm)
   6,7-dihydro-5-oxo-12-epi-LTB4 + NADP+ -> pmet_HMR_1194_REV  (mitochondria)
   Genes: CYP2D6 or CYP1A1 or CYP4F11 or CYP3A7-CYP3A51P

833. (reversible) (No1)
   2.2694e-06 prot_P10635 [extracellular] + pmet_HMR_1194_REV [mitochondria] -> 5-oxo-(6E)-12-epi-LTB4 [mitochondria] + H+ [mitochondria] + NADPH [mitochondria]
   Genes: CYP2D6

834. (reversible) (No2)
   2.2694e-06 prot_P04798 [extracellular] + pmet_HMR_1194_REV [mitochondria] -> 5-oxo-(6E)-12-epi-LTB4 [mitochondria] + H+ [mitochondria] + NADPH [mitochondria]
   Genes: CYP1A1

835. (reversible) (No3)
   6.5669e-06 prot_Q9HBI6 [extracellular] + pmet_HMR_1194_REV [mitochondria] -> 5-oxo-(6E)-12-epi-LTB4 [mitochondria] + H+ [mitochondria] + NADPH [mitochondria]
   Genes: CYP4F11

836. (reversible) (arm)
   6,7-dihydro-5-oxo-12-epi-LTB4 + ATP + CoA -> pmet_HMR_1201_REV  (mitochondria)
   Genes: ACSL4 or ACSL3 or SLC27A2 or ACSL1 or ACSL5

837. (reversible) (No1)
   0.0095785 prot_O60488 [extracellular] + pmet_HMR_1201_REV [mitochondria] -> 5-oxo-12(S)-hydroxy-eicosa-(8E,10E,14Z)-trienoyl-CoA [mitochondria] + AMP [mitochondria] + PPi [mitochondria]
   Genes: ACSL4

838. (arm)
   5-oxo-12(S)-hydroxy-eicosa-(8E,10E,14Z)-trienoyl-CoA + AMP + PPi -> pmet_HMR_1201  (mitochondria)
   Genes: ACSL4 or ACSL3 or SLC27A2 or ACSL1 or ACSL5

839. (No1)
   0.00023148 prot_O60488 [extracellular] + pmet_HMR_1201 [mitochondria] -> 6,7-dihydro-5-oxo-12-epi-LTB4 [mitochondria] + ATP [mitochondria] + CoA [mitochondria]
   Genes: ACSL4

840. (No2)
   0.00023148 prot_O95573 [extracellular] + pmet_HMR_1201 [mitochondria] -> 6,7-dihydro-5-oxo-12-epi-LTB4 [mitochondria] + ATP [mitochondria] + CoA [mitochondria]
   Genes: ACSL3

841. (No3)
   0.00023148 prot_O14975 [extracellular] + pmet_HMR_1201 [mitochondria] -> 6,7-dihydro-5-oxo-12-epi-LTB4 [mitochondria] + ATP [mitochondria] + CoA [mitochondria]
   Genes: SLC27A2

842. (No4)
   0.00023148 prot_P33121 [extracellular] + pmet_HMR_1201 [mitochondria] -> 6,7-dihydro-5-oxo-12-epi-LTB4 [mitochondria] + ATP [mitochondria] + CoA [mitochondria]
   Genes: ACSL1

843. (No5)
   0.00023148 prot_Q9ULC5 [extracellular] + pmet_HMR_1201 [mitochondria] -> 6,7-dihydro-5-oxo-12-epi-LTB4 [mitochondria] + ATP [mitochondria] + CoA [mitochondria]
   Genes: ACSL5

844. (arm)
   5-oxo-12(S)-hydroxy-eicosa-(8E,10E,14Z)-trienoyl-CoA + O2 -> pmet_HMR_1204  (mitochondria)
   Genes: ACOX3 or ACOX1

845. (No1)
   12.8601 prot_O15254 [extracellular] + pmet_HMR_1204 [mitochondria] -> 5-oxo-12(S)-hydroxy-eicosa-(2E,8E,10E,14Z)-tetraenoyl-CoA [mitochondria] + H2O2 [mitochondria]
   Genes: ACOX3

846. (No1)
   5-oxo-12(S)-hydroxy-eicosa-(2E,8E,10E,14Z)-tetraenoyl-CoA [mitochondria] + H2O [mitochondria] + 4.9017e-08 prot_P30084 [extracellular] + 4.9017e-08 prot_P40939 [extracellular] + 4.9017e-08 prot_Q08426 [extracellular] -> 3(S),12(S)-dihydroxy-5-oxo-eicosa-(8E,10E,14Z)-trienoyl-CoA [mitochondria]
   Genes: HADHA and EHHADH and ECHS1

847. (No1)
   3(S),12(S)-dihydroxy-5-oxo-eicosa-(8E,10E,14Z)-trienoyl-CoA [mitochondria] + NAD+ [mitochondria] + 1.5288e-07 prot_P40939 [extracellular] + 1.5288e-07 prot_Q16836 [extracellular] + 1.5288e-07 prot_Q99714 [extracellular] -> 3,5-dioxo-12(S)-hydroxy-eicosa-(8E,10E,14Z)-trienoyl-CoA [mitochondria] + H+ [mitochondria] + NADH [mitochondria]
   Genes: HSD17B10 and HADHA and HADH

848. (No1)
   3,5-dioxo-12(S)-hydroxy-eicosa-(8E,10E,14Z)-trienoyl-CoA [mitochondria] + CoA [mitochondria] + 1.8769e-05 prot_P40939 [extracellular] + 1.8769e-05 prot_P42765 [extracellular] + 1.8769e-05 prot_P55084 [extracellular] -> 3-oxo-10(S)-hydroxy-octadeca-(6E,8E,12Z)-trienoyl-CoA [mitochondria] + acetyl-CoA [mitochondria]
   Genes: HADHA and HADHB and ACAA2

849. (No1)
   3-oxo-10(S)-hydroxy-octadeca-(6E,8E,12Z)-trienoyl-CoA [mitochondria] + H2O [mitochondria] + 8.4175e-07 prot_O00154 [extracellular] -> 3-oxo-10(S)-hydroxy-octadeca-(6E,8E,12Z)-trienoate [mitochondria] + CoA [mitochondria] + H+ [mitochondria]
   Genes: ACOT7

850. (No2)
   12.8601 prot_Q15067 [extracellular] + pmet_HMR_1204 [mitochondria] -> 5-oxo-12(S)-hydroxy-eicosa-(2E,8E,10E,14Z)-tetraenoyl-CoA [mitochondria] + H2O2 [mitochondria]
   Genes: ACOX1

851. (reversible) (No2)
   0.0095785 prot_O95573 [extracellular] + pmet_HMR_1201_REV [mitochondria] -> 5-oxo-12(S)-hydroxy-eicosa-(8E,10E,14Z)-trienoyl-CoA [mitochondria] + AMP [mitochondria] + PPi [mitochondria]
   Genes: ACSL3

852. (reversible) (No3)
   0.0095785 prot_O14975 [extracellular] + pmet_HMR_1201_REV [mitochondria] -> 5-oxo-12(S)-hydroxy-eicosa-(8E,10E,14Z)-trienoyl-CoA [mitochondria] + AMP [mitochondria] + PPi [mitochondria]
   Genes: SLC27A2

853. (reversible) (No4)
   0.0095785 prot_P33121 [extracellular] + pmet_HMR_1201_REV [mitochondria] -> 5-oxo-12(S)-hydroxy-eicosa-(8E,10E,14Z)-trienoyl-CoA [mitochondria] + AMP [mitochondria] + PPi [mitochondria]
   Genes: ACSL1

854. (reversible) (No5)
   0.0095785 prot_Q9ULC5 [extracellular] + pmet_HMR_1201_REV [mitochondria] -> 5-oxo-12(S)-hydroxy-eicosa-(8E,10E,14Z)-trienoyl-CoA [mitochondria] + AMP [mitochondria] + PPi [mitochondria]
   Genes: ACSL5

855. (No2)
   2.1786e-05 prot_P04798 [extracellular] + pmet_HMR_1194 [mitochondria] -> 6,7-dihydro-5-oxo-12-epi-LTB4 [mitochondria] + NADP+ [mitochondria]
   Genes: CYP1A1

856. (No3)
   0.0006065 prot_Q9HBI6 [extracellular] + pmet_HMR_1194 [mitochondria] -> 6,7-dihydro-5-oxo-12-epi-LTB4 [mitochondria] + NADP+ [mitochondria]
   Genes: CYP4F11

857. (reversible) (No2)
   1.1431e-06 prot_P16152 [extracellular] + pmet_HMR_1191_REV [mitochondria] -> 5-oxo-(6E)-12-epi-LTB4 [mitochondria] + H+ [mitochondria] + NADPH [mitochondria]
   Genes: CBR1

858. (reversible) (No3)
   1.1431e-06 prot_O75828 [extracellular] + pmet_HMR_1191_REV [mitochondria] -> 5-oxo-(6E)-12-epi-LTB4 [mitochondria] + H+ [mitochondria] + NADPH [mitochondria]
   Genes: CBR3

859. (No2)
   1.5518e-06 prot_P16152 [extracellular] + pmet_HMR_1191 [mitochondria] -> 6-trans-12-epi-LTB4 [mitochondria] + NADP+ [mitochondria]
   Genes: CBR1

860. (No3)
   1.5518e-06 prot_O75828 [extracellular] + pmet_HMR_1191 [mitochondria] -> 6-trans-12-epi-LTB4 [mitochondria] + NADP+ [mitochondria]
   Genes: CBR3

861. (arm)
   5-oxo-(6E)-12-epi-LTB4 + H+ + NADPH -> pmet_HMR_1192  (peroxisome)
   Genes: DHRS4 or CBR1 or CBR3

862. (No1)
   1.5518e-06 prot_Q9BTZ2 [extracellular] + pmet_HMR_1192 [peroxisome] -> 6-trans-12-epi-LTB4 [peroxisome] + NADP+ [peroxisome]
   Genes: DHRS4

863. (reversible) (arm)
   6-trans-12-epi-LTB4 + NADP+ -> pmet_HMR_1192_REV  (peroxisome)
   Genes: DHRS4 or CBR1 or CBR3

864. (reversible) (No1)
   1.1431e-06 prot_Q9BTZ2 [extracellular] + pmet_HMR_1192_REV [peroxisome] -> 5-oxo-(6E)-12-epi-LTB4 [peroxisome] + H+ [peroxisome] + NADPH [peroxisome]
   Genes: DHRS4

865. (arm)
   5-oxo-(6E)-12-epi-LTB4 + H+ + NADPH -> pmet_HMR_1196  (peroxisome)
   Genes: CYP2D6 or CYP1A1 or CYP4F11 or CYP3A7-CYP3A51P

866. (No1)
   2.1786e-05 prot_P10635 [extracellular] + pmet_HMR_1196 [peroxisome] -> 6,7-dihydro-5-oxo-12-epi-LTB4 [peroxisome] + NADP+ [peroxisome]
   Genes: CYP2D6

867. (reversible) (arm)
   6,7-dihydro-5-oxo-12-epi-LTB4 + NADP+ -> pmet_HMR_1196_REV  (peroxisome)
   Genes: CYP2D6 or CYP1A1 or CYP4F11 or CYP3A7-CYP3A51P

868. (reversible) (No1)
   2.2694e-06 prot_P10635 [extracellular] + pmet_HMR_1196_REV [peroxisome] -> 5-oxo-(6E)-12-epi-LTB4 [peroxisome] + H+ [peroxisome] + NADPH [peroxisome]
   Genes: CYP2D6

869. (reversible) (No2)
   2.2694e-06 prot_P04798 [extracellular] + pmet_HMR_1196_REV [peroxisome] -> 5-oxo-(6E)-12-epi-LTB4 [peroxisome] + H+ [peroxisome] + NADPH [peroxisome]
   Genes: CYP1A1

870. (reversible) (No3)
   6.5669e-06 prot_Q9HBI6 [extracellular] + pmet_HMR_1196_REV [peroxisome] -> 5-oxo-(6E)-12-epi-LTB4 [peroxisome] + H+ [peroxisome] + NADPH [peroxisome]
   Genes: CYP4F11

871. (reversible) (arm)
   6,7-dihydro-5-oxo-12-epi-LTB4 + ATP + CoA -> pmet_HMR_1203_REV  (peroxisome)
   Genes: ACSL4 or ACSL3 or SLC27A2 or ACSL1 or ACSL5

872. (reversible) (No1)
   0.0095785 prot_O60488 [extracellular] + pmet_HMR_1203_REV [peroxisome] -> 5-oxo-12(S)-hydroxy-eicosa-(8E,10E,14Z)-trienoyl-CoA [peroxisome] + AMP [peroxisome] + PPi [peroxisome]
   Genes: ACSL4

873. (arm)
   5-oxo-12(S)-hydroxy-eicosa-(8E,10E,14Z)-trienoyl-CoA + AMP + PPi -> pmet_HMR_1203  (peroxisome)
   Genes: ACSL4 or ACSL3 or SLC27A2 or ACSL1 or ACSL5

874. (No1)
   0.00023148 prot_O60488 [extracellular] + pmet_HMR_1203 [peroxisome] -> 6,7-dihydro-5-oxo-12-epi-LTB4 [peroxisome] + ATP [peroxisome] + CoA [peroxisome]
   Genes: ACSL4

875. (No2)
   0.00023148 prot_O95573 [extracellular] + pmet_HMR_1203 [peroxisome] -> 6,7-dihydro-5-oxo-12-epi-LTB4 [peroxisome] + ATP [peroxisome] + CoA [peroxisome]
   Genes: ACSL3

876. (No3)
   0.00023148 prot_O14975 [extracellular] + pmet_HMR_1203 [peroxisome] -> 6,7-dihydro-5-oxo-12-epi-LTB4 [peroxisome] + ATP [peroxisome] + CoA [peroxisome]
   Genes: SLC27A2

877. (No4)
   0.00023148 prot_P33121 [extracellular] + pmet_HMR_1203 [peroxisome] -> 6,7-dihydro-5-oxo-12-epi-LTB4 [peroxisome] + ATP [peroxisome] + CoA [peroxisome]
   Genes: ACSL1

878. (No5)
   0.00023148 prot_Q9ULC5 [extracellular] + pmet_HMR_1203 [peroxisome] -> 6,7-dihydro-5-oxo-12-epi-LTB4 [peroxisome] + ATP [peroxisome] + CoA [peroxisome]
   Genes: ACSL5

879. (arm)
   5-oxo-12(S)-hydroxy-eicosa-(8E,10E,14Z)-trienoyl-CoA + O2 -> pmet_HMR_1205  (peroxisome)
   Genes: ACOX3 or ACOX1

880. (No1)
   12.8601 prot_O15254 [extracellular] + pmet_HMR_1205 [peroxisome] -> 5-oxo-12(S)-hydroxy-eicosa-(2E,8E,10E,14Z)-tetraenoyl-CoA [peroxisome] + H2O2 [peroxisome]
   Genes: ACOX3

881. (No1)
   5-oxo-12(S)-hydroxy-eicosa-(2E,8E,10E,14Z)-tetraenoyl-CoA [peroxisome] + H2O [peroxisome] + 1.5288e-07 prot_P40939 [extracellular] + 1.5288e-07 prot_Q08426 [extracellular] + 1.5288e-07 prot_P42126 [extracellular] + 1.5288e-07 prot_O75521 [extracellular] -> 3(S),12(S)-dihydroxy-5-oxo-eicosa-(8E,10E,14Z)-trienoyl-CoA [peroxisome]
   Genes: HADHA and EHHADH and ECI1 and ECI2

882. (No1)
   3(S),12(S)-dihydroxy-5-oxo-eicosa-(8E,10E,14Z)-trienoyl-CoA [peroxisome] + NAD+ [peroxisome] + 1.5288e-07 prot_Q08426 [extracellular] + 1.5288e-07 prot_P09110 [extracellular] + 1.5288e-07 prot_P51659 [extracellular] -> 3,5-dioxo-12(S)-hydroxy-eicosa-(8E,10E,14Z)-trienoyl-CoA [peroxisome] + H+ [peroxisome] + NADH [peroxisome]
   Genes: ACAA1 and EHHADH and HSD17B4

883. (No1)
   3,5-dioxo-12(S)-hydroxy-eicosa-(8E,10E,14Z)-trienoyl-CoA [peroxisome] + CoA [peroxisome] + 1.8769e-05 prot_P09110 [extracellular] + 1.8769e-05 prot_Q9ULV0 [extracellular] -> 3-oxo-10(S)-hydroxy-octadeca-(6E,8E,12Z)-trienoyl-CoA [peroxisome] + acetyl-CoA [peroxisome]
   Genes: ACAA1 and MYO5B

884. (No1)
   3-oxo-10(S)-hydroxy-octadeca-(6E,8E,12Z)-trienoyl-CoA [peroxisome] + H2O [peroxisome] + 8.4175e-07 prot_O00154 [extracellular] -> 3-oxo-10(S)-hydroxy-octadeca-(6E,8E,12Z)-trienoate [peroxisome] + CoA [peroxisome] + H+ [peroxisome]
   Genes: ACOT7

885. (No2)
   12.8601 prot_Q15067 [extracellular] + pmet_HMR_1205 [peroxisome] -> 5-oxo-12(S)-hydroxy-eicosa-(2E,8E,10E,14Z)-tetraenoyl-CoA [peroxisome] + H2O2 [peroxisome]
   Genes: ACOX1

886. (reversible) (No2)
   0.0095785 prot_O95573 [extracellular] + pmet_HMR_1203_REV [peroxisome] -> 5-oxo-12(S)-hydroxy-eicosa-(8E,10E,14Z)-trienoyl-CoA [peroxisome] + AMP [peroxisome] + PPi [peroxisome]
   Genes: ACSL3

887. (reversible) (No3)
   0.0095785 prot_O14975 [extracellular] + pmet_HMR_1203_REV [peroxisome] -> 5-oxo-12(S)-hydroxy-eicosa-(8E,10E,14Z)-trienoyl-CoA [peroxisome] + AMP [peroxisome] + PPi [peroxisome]
   Genes: SLC27A2

888. (reversible) (No4)
   0.0095785 prot_P33121 [extracellular] + pmet_HMR_1203_REV [peroxisome] -> 5-oxo-12(S)-hydroxy-eicosa-(8E,10E,14Z)-trienoyl-CoA [peroxisome] + AMP [peroxisome] + PPi [peroxisome]
   Genes: ACSL1

889. (reversible) (No5)
   0.0095785 prot_Q9ULC5 [extracellular] + pmet_HMR_1203_REV [peroxisome] -> 5-oxo-12(S)-hydroxy-eicosa-(8E,10E,14Z)-trienoyl-CoA [peroxisome] + AMP [peroxisome] + PPi [peroxisome]
   Genes: ACSL5

890. (No2)
   2.1786e-05 prot_P04798 [extracellular] + pmet_HMR_1196 [peroxisome] -> 6,7-dihydro-5-oxo-12-epi-LTB4 [peroxisome] + NADP+ [peroxisome]
   Genes: CYP1A1

891. (No3)
   0.0006065 prot_Q9HBI6 [extracellular] + pmet_HMR_1196 [peroxisome] -> 6,7-dihydro-5-oxo-12-epi-LTB4 [peroxisome] + NADP+ [peroxisome]
   Genes: CYP4F11

892. (reversible) (No2)
   1.1431e-06 prot_P16152 [extracellular] + pmet_HMR_1192_REV [peroxisome] -> 5-oxo-(6E)-12-epi-LTB4 [peroxisome] + H+ [peroxisome] + NADPH [peroxisome]
   Genes: CBR1

893. (reversible) (No3)
   1.1431e-06 prot_O75828 [extracellular] + pmet_HMR_1192_REV [peroxisome] -> 5-oxo-(6E)-12-epi-LTB4 [peroxisome] + H+ [peroxisome] + NADPH [peroxisome]
   Genes: CBR3

894. (No2)
   1.5518e-06 prot_P16152 [extracellular] + pmet_HMR_1192 [peroxisome] -> 6-trans-12-epi-LTB4 [peroxisome] + NADP+ [peroxisome]
   Genes: CBR1

895. (No3)
   1.5518e-06 prot_O75828 [extracellular] + pmet_HMR_1192 [peroxisome] -> 6-trans-12-epi-LTB4 [peroxisome] + NADP+ [peroxisome]
   Genes: CBR3

896. (arm)
   5-oxo-(6E)-12-epi-LTB4 + H+ + NADPH -> pmet_HMR_1195  (endoplasmic reticulum)
   Genes: CYP2D6 or CYP1A1 or CYP4F11 or CYP3A7-CYP3A51P

897. (No1)
   2.1786e-05 prot_P10635 [extracellular] + pmet_HMR_1195 [endoplasmic reticulum] -> 6,7-dihydro-5-oxo-12-epi-LTB4 [endoplasmic reticulum] + NADP+ [endoplasmic reticulum]
   Genes: CYP2D6

898. (reversible) (arm)
   6,7-dihydro-5-oxo-12-epi-LTB4 + NADP+ -> pmet_HMR_1195_REV  (endoplasmic reticulum)
   Genes: CYP2D6 or CYP1A1 or CYP4F11 or CYP3A7-CYP3A51P

899. (reversible) (No1)
   2.2694e-06 prot_P10635 [extracellular] + pmet_HMR_1195_REV [endoplasmic reticulum] -> 5-oxo-(6E)-12-epi-LTB4 [endoplasmic reticulum] + H+ [endoplasmic reticulum] + NADPH [endoplasmic reticulum]
   Genes: CYP2D6

900. (reversible) (No2)
   2.2694e-06 prot_P04798 [extracellular] + pmet_HMR_1195_REV [endoplasmic reticulum] -> 5-oxo-(6E)-12-epi-LTB4 [endoplasmic reticulum] + H+ [endoplasmic reticulum] + NADPH [endoplasmic reticulum]
   Genes: CYP1A1

901. (reversible) (No3)
   6.5669e-06 prot_Q9HBI6 [extracellular] + pmet_HMR_1195_REV [endoplasmic reticulum] -> 5-oxo-(6E)-12-epi-LTB4 [endoplasmic reticulum] + H+ [endoplasmic reticulum] + NADPH [endoplasmic reticulum]
   Genes: CYP4F11

902. (reversible) (arm)
   6,7-dihydro-5-oxo-12-epi-LTB4 + ATP + CoA -> pmet_HMR_1202_REV  (endoplasmic reticulum)
   Genes: ACSL4 or ACSL3 or SLC27A2 or ACSL1 or ACSL5

903. (reversible) (No1)
   0.0095785 prot_O60488 [extracellular] + pmet_HMR_1202_REV [endoplasmic reticulum] -> 5-oxo-12(S)-hydroxy-eicosa-(8E,10E,14Z)-trienoyl-CoA [endoplasmic reticulum] + AMP [endoplasmic reticulum] + PPi [endoplasmic reticulum]
   Genes: ACSL4

904. (arm)
   5-oxo-12(S)-hydroxy-eicosa-(8E,10E,14Z)-trienoyl-CoA + AMP + PPi -> pmet_HMR_1202  (endoplasmic reticulum)
   Genes: ACSL4 or ACSL3 or SLC27A2 or ACSL1 or ACSL5

905. (No1)
   0.00023148 prot_O60488 [extracellular] + pmet_HMR_1202 [endoplasmic reticulum] -> 6,7-dihydro-5-oxo-12-epi-LTB4 [endoplasmic reticulum] + ATP [endoplasmic reticulum] + CoA [endoplasmic reticulum]
   Genes: ACSL4

906. (No2)
   0.00023148 prot_O95573 [extracellular] + pmet_HMR_1202 [endoplasmic reticulum] -> 6,7-dihydro-5-oxo-12-epi-LTB4 [endoplasmic reticulum] + ATP [endoplasmic reticulum] + CoA [endoplasmic reticulum]
   Genes: ACSL3

907. (No3)
   0.00023148 prot_O14975 [extracellular] + pmet_HMR_1202 [endoplasmic reticulum] -> 6,7-dihydro-5-oxo-12-epi-LTB4 [endoplasmic reticulum] + ATP [endoplasmic reticulum] + CoA [endoplasmic reticulum]
   Genes: SLC27A2

908. (No4)
   0.00023148 prot_P33121 [extracellular] + pmet_HMR_1202 [endoplasmic reticulum] -> 6,7-dihydro-5-oxo-12-epi-LTB4 [endoplasmic reticulum] + ATP [endoplasmic reticulum] + CoA [endoplasmic reticulum]
   Genes: ACSL1

909. (No5)
   0.00023148 prot_Q9ULC5 [extracellular] + pmet_HMR_1202 [endoplasmic reticulum] -> 6,7-dihydro-5-oxo-12-epi-LTB4 [endoplasmic reticulum] + ATP [endoplasmic reticulum] + CoA [endoplasmic reticulum]
   Genes: ACSL5

910. (reversible) (No2)
   0.0095785 prot_O95573 [extracellular] + pmet_HMR_1202_REV [endoplasmic reticulum] -> 5-oxo-12(S)-hydroxy-eicosa-(8E,10E,14Z)-trienoyl-CoA [endoplasmic reticulum] + AMP [endoplasmic reticulum] + PPi [endoplasmic reticulum]
   Genes: ACSL3

911. (reversible) (No3)
   0.0095785 prot_O14975 [extracellular] + pmet_HMR_1202_REV [endoplasmic reticulum] -> 5-oxo-12(S)-hydroxy-eicosa-(8E,10E,14Z)-trienoyl-CoA [endoplasmic reticulum] + AMP [endoplasmic reticulum] + PPi [endoplasmic reticulum]
   Genes: SLC27A2

912. (reversible) (No4)
   0.0095785 prot_P33121 [extracellular] + pmet_HMR_1202_REV [endoplasmic reticulum] -> 5-oxo-12(S)-hydroxy-eicosa-(8E,10E,14Z)-trienoyl-CoA [endoplasmic reticulum] + AMP [endoplasmic reticulum] + PPi [endoplasmic reticulum]
   Genes: ACSL1

913. (reversible) (No5)
   0.0095785 prot_Q9ULC5 [extracellular] + pmet_HMR_1202_REV [endoplasmic reticulum] -> 5-oxo-12(S)-hydroxy-eicosa-(8E,10E,14Z)-trienoyl-CoA [endoplasmic reticulum] + AMP [endoplasmic reticulum] + PPi [endoplasmic reticulum]
   Genes: ACSL5

914. (No2)
   2.1786e-05 prot_P04798 [extracellular] + pmet_HMR_1195 [endoplasmic reticulum] -> 6,7-dihydro-5-oxo-12-epi-LTB4 [endoplasmic reticulum] + NADP+ [endoplasmic reticulum]
   Genes: CYP1A1

915. (No3)
   0.0006065 prot_Q9HBI6 [extracellular] + pmet_HMR_1195 [endoplasmic reticulum] -> 6,7-dihydro-5-oxo-12-epi-LTB4 [endoplasmic reticulum] + NADP+ [endoplasmic reticulum]
   Genes: CYP4F11

916. (No1)
   10,11-dihydro-LTB4 [endoplasmic reticulum] + H+ [endoplasmic reticulum] + NADPH [endoplasmic reticulum] + O2 [endoplasmic reticulum] + 0.0006065 prot_Q9HBI6 [extracellular] -> 20-OH-10,11-dihydro-LTB4 [endoplasmic reticulum] + H2O [endoplasmic reticulum] + NADP+ [endoplasmic reticulum]
   Genes: CYP4F11

917. (No1)
   20-OH-10,11-dihydro-LTB4 [endoplasmic reticulum] + H+ [endoplasmic reticulum] + NADPH [endoplasmic reticulum] + O2 [endoplasmic reticulum] + 0.0006065 prot_Q9HBI6 [extracellular] -> 10,11-dihydro-20-dihydroxy-LTB4 [endoplasmic reticulum] + H2O [endoplasmic reticulum] + NADP+ [endoplasmic reticulum]
   Genes: CYP4F11

918. (No1)
   10,11-dihydro-20-dihydroxy-LTB4 [endoplasmic reticulum] + H+ [endoplasmic reticulum] + NADPH [endoplasmic reticulum] + O2 [endoplasmic reticulum] + 0.0006065 prot_Q9HBI6 [extracellular] -> 10,11-dihydro-20-trihydroxy-LTB4 [endoplasmic reticulum] + H2O [endoplasmic reticulum] + NADP+ [endoplasmic reticulum]
   Genes: CYP4F11

919. (arm)
   10,11-dihydro-LTB4-CoA + AMP + PPi -> pmet_HMR_1265  (endoplasmic reticulum)
   Genes: ACSL4 or ACSL3 or SLC27A2 or ACSL1 or ACSL5

920. (No1)
   0.00023148 prot_O60488 [extracellular] + pmet_HMR_1265 [endoplasmic reticulum] -> 10,11-dihydro-LTB4 [endoplasmic reticulum] + ATP [endoplasmic reticulum] + CoA [endoplasmic reticulum]
   Genes: ACSL4

921. (reversible) (arm)
   10,11-dihydro-LTB4 + ATP + CoA -> pmet_HMR_1265_REV  (endoplasmic reticulum)
   Genes: ACSL4 or ACSL3 or SLC27A2 or ACSL1 or ACSL5

922. (reversible) (No1)
   0.0095785 prot_O60488 [extracellular] + pmet_HMR_1265_REV [endoplasmic reticulum] -> 10,11-dihydro-LTB4-CoA [endoplasmic reticulum] + AMP [endoplasmic reticulum] + PPi [endoplasmic reticulum]
   Genes: ACSL4

923. (reversible) (No2)
   0.0095785 prot_O95573 [extracellular] + pmet_HMR_1265_REV [endoplasmic reticulum] -> 10,11-dihydro-LTB4-CoA [endoplasmic reticulum] + AMP [endoplasmic reticulum] + PPi [endoplasmic reticulum]
   Genes: ACSL3

924. (reversible) (No3)
   0.0095785 prot_O14975 [extracellular] + pmet_HMR_1265_REV [endoplasmic reticulum] -> 10,11-dihydro-LTB4-CoA [endoplasmic reticulum] + AMP [endoplasmic reticulum] + PPi [endoplasmic reticulum]
   Genes: SLC27A2

925. (reversible) (No4)
   0.0095785 prot_P33121 [extracellular] + pmet_HMR_1265_REV [endoplasmic reticulum] -> 10,11-dihydro-LTB4-CoA [endoplasmic reticulum] + AMP [endoplasmic reticulum] + PPi [endoplasmic reticulum]
   Genes: ACSL1

926. (reversible) (No5)
   0.0095785 prot_Q9ULC5 [extracellular] + pmet_HMR_1265_REV [endoplasmic reticulum] -> 10,11-dihydro-LTB4-CoA [endoplasmic reticulum] + AMP [endoplasmic reticulum] + PPi [endoplasmic reticulum]
   Genes: ACSL5

927. (No2)
   0.00023148 prot_O95573 [extracellular] + pmet_HMR_1265 [endoplasmic reticulum] -> 10,11-dihydro-LTB4 [endoplasmic reticulum] + ATP [endoplasmic reticulum] + CoA [endoplasmic reticulum]
   Genes: ACSL3

928. (No3)
   0.00023148 prot_O14975 [extracellular] + pmet_HMR_1265 [endoplasmic reticulum] -> 10,11-dihydro-LTB4 [endoplasmic reticulum] + ATP [endoplasmic reticulum] + CoA [endoplasmic reticulum]
   Genes: SLC27A2

929. (No4)
   0.00023148 prot_P33121 [extracellular] + pmet_HMR_1265 [endoplasmic reticulum] -> 10,11-dihydro-LTB4 [endoplasmic reticulum] + ATP [endoplasmic reticulum] + CoA [endoplasmic reticulum]
   Genes: ACSL1

930. (No5)
   0.00023148 prot_Q9ULC5 [extracellular] + pmet_HMR_1265 [endoplasmic reticulum] -> 10,11-dihydro-LTB4 [endoplasmic reticulum] + ATP [endoplasmic reticulum] + CoA [endoplasmic reticulum]
   Genes: ACSL5